A KEGG organism pathway
Organism: Mycobacterium intracellulare ATCC 13950 (Prokaryotes > Bacteria > Actinomycetota > Mycobacterium)
The steps and any description are KEGG's general ones. This genome's genes are matched to them by orthology.

Genes:
* OCU_07050: lpqR [K08641; EC 3.4.13.22]
* OCU_36540: D-alanyl-alanine synthetase [K01921; EC 6.3.2.4]
* OCU_42370: alanine racemase [K01775; EC 5.1.1.1]
* OCU_23000: hypothetical protein [K01929; EC 6.3.2.10]
* OCU_23010: phospho-N-acetylmuramoyl-pentapeptide-transferase [K01000; EC 2.7.8.13]
* OCU_23040: N-acetylglucosaminyl transferase [K02563; EC 2.4.1.227]

Name of this pathway: Vancomycin resistance - Mycobacterium intracellulare ATCC 13950
KEGG pathway mia01502
Class: Human Diseases > Drug resistance: antimicrobial

Vancomycin (VCM) is a glycopeptide antibiotic agent that inhibits the synthesis of peptidolgycan in the production of bacterial cell walls. It is active in most Gram-positive bacteria and acts by binding to the D-Ala-D-Ala C-terminus of pentapeptide, thus blocking the addition of subunits to the peptidoglycan backbone. The resistance to VCM was first described among enterococci in the late 1980s in Europe. Subsequently, vancomycin-resistant enteococci (VRE) have been observed in many countries. The genes encoding resistance are carried on plasmids that can tranfer themselves from cell to cell and on tranponsons that can jump from plamids to the chromosome. Up to now, at least six resistance operon types are characterized, namely VanA, VanB, VanC, VanD, VanE and VanG. The VanA and VanB operons are detected on plasmids or in the chromosome, whereas the rest are found in the chromosome. In addition, Streptomyces, which is non-pathogenic, non-glycopeptide-producing actinomycete, also shows high-level resistance to VCM. In Streptomyces, novel genes (vanK and vanJ) are characterized with no counterparts found in the resistance clusters of pathogenic bacteria. The expression of vancomycin resistance pathway is induced by the VanS-VanR two component system, and D-Ala-D-Lac or D-Ala-D-Ser dipsipeptides are formed in place of D-Ala-D-Ala dipeptide. Thus, VCM cannot bind to pentadepsipeptide[D-Lac] or pentadepsipeptide[D-Ser]. The D-Ala-D-Lac variation shows high levels of resistance to VCM, especially in VanA type, wheras the D-Ala-D-Ser variation shows low levels of resistance. The modified pepidoglycan can interact with cross-linking enzymes (PBPs), thus cell wall is successfully formed.
